GCA_001077535.2 (dienerlab/2026_strain_course): 2,5-xylenol and 3,5-xylenol degradation
Organism: an organism or community that the file does not name
11 reactions and 7 genes.

1. 4-Hydroxybenzaldehyde:NADP+ oxidoreductase, EC 1.2.1.96
   H2O + NADP + p-Hydroxybenzaldehyde ⇌ 2 H+ + NADPH + 4-Hydroxybenzoate  (cytosol)
   Genes: CP011968_1_2153 or CP011968_1_621

2. benzaldehyde:NADP+ oxidoreductase, EC 1.2.1.7
   H2O + NADP + Benzaldehyde ⇌ 2 H+ + NADPH + Benzoate  (cytosol)
   Genes: CP011968_1_2153

3. Phenylethylalcohol:NAD+ oxidoreductase, EC 1.1.1.1
   NAD + 2-phenylethanol ⇌ H+ + NADH + alpha-Tolualdehyde  (cytosol)
   Genes: CP011968_1_1844 or CP011968_1_2867 or CP011968_1_2907 or CP011968_1_447

4. (R)-2-Methylmalate hydro-lyase, EC 4.2.1.35
   D-Citramalate ⇌ H2O + Citraconate  (cytosol)
   Genes: CP011968_1_958

5. 4-Hydroxyphenylethanol:NAD+ oxidoreductase, EC 1.1.1.1
   NAD + Tyrosol ⇌ H+ + NADH + 4-Hydroxyphenylacetaldehyde  (cytosol)
   Genes: CP011968_1_1844 or CP011968_1_2867 or CP011968_1_2907 or CP011968_1_447

6. p-Methylbenzaldehyde:NADP+ oxidoreductase, EC 1.2.1.7
   H2O + NADP + p-Tolualdehyde ⇌ 2 H+ + NADPH + Toluate  (cytosol)
   Genes: CP011968_1_2153

7. Benzaldehyde dehydrogenase, EC 1.2.1.7
   H2O + NAD + p-Tolualdehyde ⇌ 2 H+ + NADH + Toluate  (cytosol)
   Genes: CP011968_1_2153

8. rxn03934, EC 1.2.1.7
   H2O + NADP + o-Tolualdehyde ⇌ 2 H+ + NADPH + o-Toluate  (cytosol)
   Genes: CP011968_1_2153

9. rxn03935, EC 1.2.1.7
   H2O + NADP + m-Tolualdehyde ⇌ 2 H+ + NADPH + m-toluate  (cytosol)
   Genes: CP011968_1_2153

10. Benzaldehyde dehydrogenase, EC 1.2.1.7
   H2O + NAD + m-Tolualdehyde ⇌ 2 H+ + NADH + m-toluate  (cytosol)
   Genes: CP011968_1_2153

11. 3-hydroxybenzaldehyde:NADP+ oxidoreductase, EC 1.2.1.7
   H2O + NADP + 3-Hydroxybenzaldehyde ⇌ 2 H+ + NADPH + 3-Hydroxybenzoate  (cytosol)
   Genes: CP011968_1_2153

Genes: CP011968_1_2153, CP011968_1_621, CP011968_1_1844, CP011968_1_2867, CP011968_1_2907, CP011968_1_447, CP011968_1_958